AGORA2 Bacillus cereus Rock3 44: Alanine and aspartate metabolism
Organism: Bacillus cereus Rock3 44
11 reactions and 19 genes.

1. Alanine dehydrogenase (EC 1.4.1.1) (ALAD_R)
   L-alanine + Water + Nicotinamide adenine dinucleotide <=> proton + Nicotinamide adenine dinucleotide - reduced + Ammonium + Pyruvate  (cytosol)
   Genes: BCERE0022_RS02530 or BCERE0022_RS18325

2. Alanine Racemase (ALAR), EC 5.1.1.1
   L-alanine <=> D-alanine  (cytosol)
   Genes: BCERE0022_RS01045 or BCERE0022_RS08590

3. D-alanine--D-alanine ligase (EC 6.3.2.4) (ALAALA)
   2 D-alanine + ATP => ADP + D-Alanyl-D-alanine + proton + hydrogenphosphate  (cytosol)

4. D-Amino acid dehydrogenase (DAAD), EC 1.4.99.1
   D-alanine + Flavin adenine dinucleotide oxidized + Water => Flavin adenine dinucleotide reduced + Ammonium + Pyruvate  (cytosol)
   Genes: BCERE0022_RS10300

5. Argininosuccinate Lyase (ARGSL), EC 4.3.2.1
   N(omega)-(L-Arginino)succinate <=> L-arginine + Fumarate  (cytosol)
   Genes: BCERE0022_RS18290 or BCERE0022_RS13350

6. Argininosuccinate Synthase (ARGSS), EC 6.3.4.5
   L-aspartate + ATP + L-citrulline => AMP + N(omega)-(L-Arginino)succinate + proton + Diphosphate  (cytosol)
   Genes: BCERE0022_RS18285

7. Asparagine Synthase (Glutamine-Hydrolysing) (ASNS1), EC 6.3.5.4
   L-aspartate + ATP + L-glutamine + Water => AMP + L-asparagine + L-glutamate + proton + Diphosphate  (cytosol)
   Genes: BCERE0022_RS14040 or BCERE0022_RS24970

8. L-Asparagine Amidohydrolase / Cyanoamino Acid Metabolism / Nitrogen Metabolism Ec:3.5.1.1 Ec:3.5.1.38 (r0127)
   L-asparagine + Water => L-aspartate + Ammonium  (cytosol)
   Genes: BCERE0022_RS06080

9. asparagine synthetase (ASNS2), EC 6.3.1.1
   L-aspartate + ATP + Ammonium => AMP + L-asparagine + proton + Diphosphate  (cytosol)
   Genes: BCERE0022_RS23075

10. L-aspartase (ASPT), EC 4.3.1.1
   L-aspartate => Fumarate + Ammonium  (cytosol)
   Genes: BCERE0022_RS02605 or BCERE0022_RS07175

11. Aspartate Transaminase (ASPTA), EC 2.6.1.1
   2-Oxoglutarate + L-aspartate <=> L-glutamate + Oxaloacetate  (cytosol)
   Genes: BCERE0022_RS11855 or BCERE0022_RS06425 or BCERE0022_RS08105 or BCERE0022_RS03835 or BCERE0022_RS14175